One subsystem of SRR9205606.asm1 (Gibbons-Lab/2021_microbiome_course_data), a genome-scale metabolic model of an organism or community that the file does not name: 5 reactions and 4 genes.
The model file names no subsystems; reactions are grouped by the subsystem or pathway that their identifiers have in BiGG, VMH, KEGG or MetaCyc, so a group may be only a fragment of its pathway.

reaction | equation | compartment | EC | gene rule | PMID
GABA transport via ABC system  periplasm | 4-Aminobutanoate [periplasm] + ATP [cytosol] + H2O [cytosol] -> 4-Aminobutanoate [cytosol] + ADP [cytosol] + H+ [cytosol] + Phosphate [cytosol] | several | - | k141_99_11 | -
L Alaninylglutamate  LalaLglu  transport via ABC system  periplasm | L-alanine-L-glutamate [periplasm] + ATP [cytosol] + H2O [cytosol] -> L-alanine-L-glutamate [cytosol] + ADP [cytosol] + H+ [cytosol] + Phosphate [cytosol] | several | - | k141_33_22 | -
Carnosine transport via ABC system  periplasm | ATP [cytosol] + L-Carnosine [periplasm] + H2O [cytosol] -> ADP [cytosol] + L-Carnosine [cytosol] + H+ [cytosol] + Phosphate [cytosol] | several | - | k141_33_22 | -
Phenylacetaldehyde transport via ABC system  periplasm | ATP [cytosol] + H2O [cytosol] + Phenylacetaldehyde [periplasm] -> ADP [cytosol] + H+ [cytosol] + Phenylacetaldehyde [cytosol] + Phosphate [cytosol] | several | - | k141_105_76 | -
Urea transport via ABC system (periplasm) | ATP [cytosol] + H2O [cytosol] + Urea [periplasm] -> ADP [cytosol] + H+ [cytosol] + Phosphate [cytosol] + Urea [cytosol] | several | - | k141_114_52 | -

Genes: k141_99_11, k141_33_22, k141_105_76, k141_114_52

Subsystem: Transport, ABC system